76856.6 (emmamglass/PATHGENN): genome-scale metabolic model of Fusobacterium nucleatum subsp. nucleatum
File 76856.6.sbml in the GitHub repository emmamglass/PATHGENN.

The model has 818 reactions, 928 metabolites and 608 genes. Metabolites by compartment: cytosol 892, extracellular 36.
The model file names no subsystems; reactions are grouped by the subsystem or pathway that their identifiers have in BiGG, VMH, KEGG or MetaCyc, so a group may be only a fragment of its pathway.

Subsystems (reactions, genes):
- Reactions with no subsystem: 77, 69
- Purine metabolism: 56, 56
- Exchange and demand reactions: 45, 0
- Porphyrin and chlorophyll metabolism: 38, 39
- Fatty acid biosynthesis: 34, 15
- Transport: 32, 0
- Pyrimidine metabolism: 26, 30
- Cysteine and methionine metabolism: 23, 23
- Glycolysis / Gluconeogenesis: 23, 26
- Arginine and proline metabolism: 19, 19
- Lipopolysaccharide biosynthesis: 17, 21
- Phenylalanine, tyrosine and tryptophan biosynthesis: 16, 16
- Glycerophospholipid metabolism: 16, 19
- Glycine, serine and threonine metabolism: 16, 16
- Amino sugar and nucleotide sugar metabolism: 15, 14
- Nicotinate and nicotinamide metabolism: 14, 13
- One carbon pool by folate: 14, 12
- Folate biosynthesis: 12, 11
- Phenylalanine metabolism: 11, 17
- Ubiquinone and other terpenoid-quinone biosynthesis: 11, 11
- Terpenoid backbone biosynthesis: 11, 10
- Alanine, aspartate and glutamate metabolism: 10, 14
- Galactose metabolism: 10, 7
- Pentose phosphate pathway: 10, 13
- Histidine metabolism: 9, 16
- Pantothenate and CoA biosynthesis: 9, 5
- Fructose and mannose metabolism: 9, 14
- Riboflavin metabolism: 9, 8
- Pyruvate metabolism: 8, 13
- Propanoate metabolism: 8, 13
- Thiamine metabolism: 7, 8
- Biotin metabolism: 7, 8
- Butanoate metabolism: 7, 10
- Fatty Acid Degradation: 7, 7
- Selenocompound metabolism: 7, 16
- Lysine degradation: 7, 9
- Valine, leucine and isoleucine degradation: 6, 4
- Nitrogen metabolism: 6, 10
- Peptidoglycan biosynthesis: 6, 7
- Starch and sucrose metabolism: 6, 6
- Vitamin B6 metabolism: 6, 2
- Glycerolipid metabolism: 6, 6
- Glutathione metabolism: 6, 7
- Lysine biosynthesis: 5, 11
- Tryptophan metabolism: 5, 8
- Benzoate degradation: 5, 5
- Drug metabolism - other enzymes: 5, 3
- Methane metabolism: 5, 6
- Sulfur metabolism: 5, 4
- Glyoxylate and dicarboxylate metabolism: 4, 4
- Streptomycin biosynthesis: 4, 9
- D-Glutamine and D-glutamate metabolism: 4, 4
- Aminobenzoate degradation: 4, 9
- Taurine and hypotaurine metabolism: 3, 5
- Toluene degradation: 3, 1
- Citrate cycle (TCA cycle): 3, 5
- Chloroalkane and chloroalkene degradation: 3, 4
- beta-Alanine metabolism: 3, 3
- fatty acid beta-oxidation II (peroxisome): 3, 4
- Styrene degradation: 3, 5
- Pentose and glucuronate interconversions: 3, 3
- Carbon fixation in photosynthetic organisms: 3, 3
- phytyl diphosphate biosynthesis: 3, 1
- Monoterpenoid biosynthesis: 3, 1
- superpathway of phospholipid biosynthesis I (bacteria): 3, 0
- Tyrosine metabolism: 2, 2
- Steroid biosynthesis: 2, 1
- Sphingolipid metabolism: 2, 2
- Aminoacyl-tRNA biosynthesis: 2, 4
- D-Alanine metabolism: 2, 3
- Butirosin and neomycin biosynthesis: 2, 2
- Limonene and pinene degradation: 2, 2
- Ascorbate and aldarate metabolism: 2, 2
- Biosynthesis of unsaturated fatty acids: 1, 3
- citrate lyase activation: 1, 3
- Fluorobenzoate degradation: 1, 1
- Chlorocyclohexane and chlorobenzene degradation: 1, 1
- glycerol degradation V: 1, 6
- Phosphonate and phosphinate metabolism: 1, 1
- Phenylpropanoid biosynthesis: 1, 1
- Fatty acid elongation: 1, 1
- molybdenum cofactor biosynthesis: 1, 2
- Penicillin and cephalosporin biosynthesis: 1, 1
- superpathway of (Kdo)2-lipid A biosynthesis: 1, 1
- Kdo transfer to lipid IVA III (Chlamydia): 1, 4
- Steroid hormone biosynthesis: 1, 1
- superpathway of seleno-compound metabolism: 1, 2
- Caprolactam degradation: 1, 2
- C5-Branched dibasic acid metabolism: 1, 2
- N-Glycan biosynthesis: 1, 1
- Biosynthesis of ansamycins: 1, 2
- Steroid degradation: 1, 1
- Cyanoamino acid metabolism: 1, 2
- Valine, leucine and isoleucine biosynthesis: 1, 1
- acetyl-CoA fermentation to butanoate II: 1, 1
- assimilatory sulfate reduction II: 1, 0
- iron reduction and absorption: 1, 0
- nitrate reduction VI (assimilatory): 1, 0
- superpathway of fatty acid biosynthesis II (plant): 1, 0
- mixed acid fermentation: 1, 0
- C4 photosynthetic carbon assimilation cycle, NAD-ME type: 1, 0

Biomass reaction Biomass Reaction: 0.4 Protein biosynthesis + 0.15 RNA transcription + 0.05 DNA replication + 0.05 Lipid + 0.2 Cofactor Pool + 20 H2O + 20 ATP => Biomass + 20 ADP + 20 Phosphate